# Aminobenzoate degradation - Methylobacterium sp. DM1
KEGG pathway metd00627
Organism: Methylobacterium sp. DM1 (Prokaryotes > Bacteria > Alphaproteobacteria > Methylobacterium)
Genes are placed on KEGG's reference pathway by orthology. The organism may not use every step.
Only part of this genome's gene assignments is listed here.
Class: Metabolism > Xenobiotics biodegradation and metabolism

## Reactions
Benzoyl phosphate => Benzoate. Benzoyl phosphate + H2O <=> Benzoate + Orthophosphate (R01421, EC 3.6.1.7). Catalysed by acylphosphatase: C0214_16605.
4-Hydroxyphenylglyoxylate => 4-Hydroxybenzaldehyde. 4-Hydroxyphenylglyoxylate <=> 4-Hydroxybenzaldehyde + CO2 (R02672, EC 4.1.1.7). Catalysed by benzoylformate decarboxylase: C0214_14285.
alpha-Oxo-benzeneacetic acid => Benzaldehyde. alpha-Oxo-benzeneacetic acid <=> Benzaldehyde + CO2 (R01764, EC 4.1.1.7). Catalysed by benzoylformate decarboxylase: C0214_14285.
Benzamide => Benzoate. Benzamide + H2O <=> Benzoate + Ammonia (R05590, EC 3.5.1.4). Catalysed by amidase: C0214_07555, C0214_18510.
